De Novo Triacylglycerol Biosynthesis TG(16:1(9Z)/22:1(13Z)/22:5(7Z,10Z,13Z,16Z,19Z)) (SMP0089781, PW090801)

Organism: Rattus norvegicus
Category: Metabolic

Description
A triglyceride (TG, triacylglycerol, TAG, or triacylglyceride) is an ester derived from glycerol and three fatty acids. Triglycerides are the main constituents of body fat in humans and other animals, as well as vegetable fat. They are also present in the blood to enable the bidirectional transference of adipose fat and blood glucose from the liver, and are a major component of human skin oils (Wikipedia). De novo biosynthesis of triglycerides is also known as the phosphatidic acid pathway, and it is mainly associated with the liver and adipose tissue. All membrane-localized enzymes are coloured dark green in the image. First, dihydroxyacetone phosphate (or glycerone phosphate) from glycolysis is used by the cytosolic enzyme glycerol-3-phosphate dehydrogenase [NAD(+)] to synthesize sn-glycerol 3-phosphate. Second, the mitochondrial outer membrane enzyme glycerol-3-phosphate acyltransferase esterifies an acyl-group to the sn-1 position of sn-glycerol 3-phosphate to form 1-acyl-sn-glycerol 3-phosphate (lysophosphatidic acid or LPA). The next three steps are localized to the endoplasmic reticulum membrane. The enzyme 1-acyl-sn-glycerol-3-phosphate acyltransferase converts LPA into phosphatidic acid (1,2-diacyl-sn-glycerol 3-phosphate) by esterifying an acyl-group to the sn-2 position of the glycerol backbone. Next, magnesium-dependent phosphatidate phosphatase catalyzes the conversion of phosphatidic acid into diacylglycerol. Last, the enzyme diacylglycerol O-acyltransferase synthesizes triacylglycerol from diacylglycerol and a fatty acyl-CoA.

Steps
1. NADH + Dihydroxyacetone phosphate + Hydrogen Ion => NAD + Glycerol 3-phosphate; catalyst: Glycerol-3-phosphate dehydrogenase [NAD(+)], cytoplasmic (Gpd1l)
2. Palmitoleyl-CoA + Glycerol 3-phosphate => Coenzyme A + LPA(16:1(9Z)/0:0); catalyst: Glycerol-3-phosphate acyltransferase 2, mitochondrial (Gpat2)
3. Transport: LPA(16:1(9Z)/0:0) [Mitochondrial Outer Membrane] => LPA(16:1(9Z)/0:0) [Endoplasmic Reticulum Membrane]
4. LPA(16:1(9Z)/0:0) + Erucoyl-CoA => Coenzyme A + PA(16:1(9Z)/22:1(13Z)); catalyst: 1-acylglycerol-3-phosphate O-acyltransferase 1
5. Water + PA(16:1(9Z)/22:1(13Z)) => DG(16:1(9Z)/22:1(13Z)/0:0) + Phosphate; catalyst: Lipin 2
6. Clupanodonoyl-CoA + DG(16:1(9Z)/22:1(13Z)/0:0) => Coenzyme A + TG(16:1(9Z)/22:1(13Z)/22:5(7Z,10Z,13Z,16Z,19Z)); catalyst: Diacylglycerol O-acyltransferase (Dgat1)

Linked pathways
Glycolysis via Dihydroxyacetone phosphate

Proteins
Glycerol-3-phosphate dehydrogenase [NAD(+)] (Gpd1l, D3ZAP9); Glycerol-3-phosphate acyltransferase 2, mitochondrial (Gpat2, D3ZI76); 1-acylglycerol-3-phosphate O-acyltransferase 1; Lipin 2; Diacylglycerol O-acyltransferase 1 (Dgat1, Q9ERM3)

Metabolites
Clupanodonoyl-CoA; Coenzyme A; DG(16:1(9Z)/22:1(13Z)/0:0); Dihydroxyacetone phosphate; Erucoyl-CoA; Glycerol 3-phosphate; Hydrogen Ion; LPA(16:1(9Z)/0:0); NAD; NADH; PA(16:1(9Z)/22:1(13Z)); Palmitoleyl-CoA; Phosphate; TG(16:1(9Z)/22:1(13Z)/22:5(7Z,10Z,13Z,16Z,19Z)); Water